Path2Models BMID000000142778: Carbon fixation in photosynthetic organisms
Organism: Chlamydia psittaci 84/55
15 reactions and 11 genes.
The model assigns no subsystems; reactions are grouped by the KEGG pathway of their KEGG reaction, so a group may be only a fragment of its pathway. Arrows are two-way because the pipeline did not curate directions.

reaction | equation | compartment | EC | gene rule | PMID
MNXR2184_i: D-fructose-1,6-bisphosphate D-glyceraldehyde-3-phosphate-lyase (glycerone-phosphate-forming) | D-fructofuranose 1,6-bisphosphate(4-) <=> D-glyceraldehyde 3-phosphate + glycerone phosphate | intracellular | 4.1.2.13 | B595_0579 | -
MNXR2549_i: D-glyceraldehyde-3-phosphate:NAD+ oxidoreductase (phosphorylating) | H(+) + NADH(2-) + 3-phosphonato-D-glyceroyl phosphate(4-) <=> D-glyceraldehyde 3-phosphate + NAD(+) + phosphate | intracellular | 1.2.1.12, 1.2.1.13, 1.2.1.59 | B595_0134 | -
MNXR5115_i: D-glyceraldehyde-3-phosphate aldose-ketose-isomerase | glycerone phosphate <=> D-glyceraldehyde 3-phosphate | intracellular | 5.3.1.1 | B595_0360 | -
MNXR56324_i: Sedoheptulose-7-phosphate:D-glyceraldehyde-3-phosphate glycolaldehyde transferase | sedoheptulose 7-phosphate(2-) + D-glyceraldehyde 3-phosphate <=> D-xylulose 5-phosphate(2-) + D-ribose 5-phosphate | intracellular | 2.2.1.1 | B595_0996 or B595_0998 | -
MNXR55894_i: D-ribose-5-phosphate aldose-ketose-isomerase | D-ribulose 5-phosphate(2-) <=> D-ribose 5-phosphate | intracellular | 5.3.1.20, 5.3.1.6 | B595_0735 | -
MNXR4653_i: D-Ribulose-5-phosphate 3-epimerase | D-xylulose 5-phosphate(2-) <=> D-ribulose 5-phosphate(2-) | intracellular | 5.1.3.1 | B595_0639 | -
MNXR35646_i: D-Fructose 6-phosphate:D-glyceraldehyde-3-phosphate glycolaldehyde transferase | D-xylulose 5-phosphate(2-) + D-erythrose 4-phosphate(2-) <=> D-glyceraldehyde 3-phosphate + beta-D-fructofuranose 6-phosphate(2-) | intracellular | 2.2.1.1 | B595_0996 or B595_0998 | -
MNXR2550_i: D-glyceraldehyde-3-phosphate:NADP+ oxidoreductase (phosphorylating) | H(+) + 3-phosphonato-D-glyceroyl phosphate(4-) + NADPH <=> NADP(+) + D-glyceraldehyde 3-phosphate + phosphate | intracellular | 1.2.1.13, 1.2.1.59 | B595_0134 | -
MNXR3468_i: (S)-malate:NADP+ oxidoreductase | H(+) + oxaloacetate + NADPH <=> NADP(+) + (S)-malate | intracellular | 1.1.1.299, 1.1.1.82 | B595_0841 | -
MNXR3464_i: (S)-malate:NAD+ oxidoreductase | H(+) + NADH(2-) + oxaloacetate <=> NAD(+) + (S)-malate | intracellular | 1.1.1.299, 1.1.1.37, 1.1.1.38 | B595_0841 | -
MNXR39683_i: D-Fructose-1,6-bisphosphate 1-phosphohydrolase | H2O + D-fructofuranose 1,6-bisphosphate(4-) <=> beta-D-fructofuranose 6-phosphate(2-) + phosphate | intracellular | 3.1.3.11 | B595_0701 | -
MNXR2186_i: Sedoheptulose 1,7-bisphosphate D-glyceraldehyde-3-phosphate-lyase | D-erythrose 4-phosphate(2-) + glycerone phosphate <=> sedoheptulose 1,7-bisphosphate(4-) | intracellular | 4.1.2.-, 4.1.2.13 | B595_0579 | -
MNXR4189_i: ATP:3-phospho-D-glycerate 1-phosphotransferase | 3-phosphonato-D-glyceroyl phosphate(4-) + ADP <=> 3-phospho-D-glycerate + ATP | intracellular | 2.7.2.3 | B595_0078 | -
MNXR4383_i: ATP:oxaloacetate carboxy-lyase (transphosphorylating;phosphoenolpyruvate-forming) | CO(2) + ADP + phosphoenolpyruvate <=> ATP + oxaloacetate | intracellular | 4.1.1.49 | B595_1050 | -
MNXR4381_i: phosphate:oxaloacetate carboxy-lyase (adding phosphate;phosphoenolpyruvate-forming) | H(+) + oxaloacetate + phosphate <=> CO(2) + H2O + phosphoenolpyruvate | intracellular | 4.1.1.31 | B595_1050 | -